One subsystem of iCH360_with_rpp (MathiasWagner-99/RuBisCO-Oxygenation-Data-analysis), a genome-scale metabolic model of Escherichia coli str. K-12 substr. MG1655: 8 reactions and 10 genes.
The model file names no subsystems; reactions are grouped by the subsystem or pathway that their identifiers have in BiGG, VMH, KEGG or MetaCyc, so a group may be only a fragment of its pathway.

- ATP + D-Ribose → ADP + H+ + Alpha-D-Ribose 5-phosphate in the cytosol. Ribokinase (EC 2.7.1.15), encoded by rbsK [b3752].
- D-Xylose ⇌ D-Xylulose in the cytosol. Xylose isomerase (EC 5.3.1.5), encoded by xylA [b3565].
- ATP + D-Xylulose → ADP + H+ + D-Xylulose 5-phosphate in the cytosol. Xylulokinase (EC 2.7.1.17), encoded by xylB [b3564] or araB [b0063].
- ATP + D-Gluconate → 6-Phospho-D-gluconate + ADP + H+ in the cytosol. Gluconokinase (EC 2.7.1.12), encoded by gntK [b3437] or idnK [b4268].
- 2-Phosphoglycolate + H2O → Glycolate + Phosphate in the cytosol. Phosphoglycolate phosphatase (EC 3.1.3.18), no gene assigned.
- ATP + Glycerol → ADP + Glycerol 3-phosphate + H+ in the cytosol. Glycerol kinase (EC 2.7.1.30), encoded by glpK [b3926].
- Glycerol 3-phosphate + H2O → Glycerol + Phosphate in the cytosol. Glycerol-3-phosphatase (EC 3.1.3.2, 3.1.3.21), encoded by ybiV [b0822] or hxpA [b2293].
- Glycerol 3-phosphate + NADP+ ⇌ Dihydroxyacetone phosphate + H+ + NADPH in the cytosol. Glycerol-3-phosphate dehydrogenase (NADP) (EC 1.1.1.94), encoded by gpsA [b3608].

Subsystem: Alternate Carbon Metabolism